long chain fatty acid ester synthesis (engineered) in an organism or community that the file does not name
Subsystem of GCA_003697165.2 (dienerlab/2026_strain_course), a genome-scale metabolic model of an organism or community that the file does not name. It holds 35 reactions and 10 genes.

1. pyruvate:thiamin diphosphate acetaldehydetransferase (decarboxylating) (rxn00011_c0), EC 2.2.1.6
   H+ + Pyruvate + TPP → CO2 + 2-Hydroxyethyl-ThPP  (cytosol)
   Genes: (CP033092_2_1422 or CP033092_2_27 or CP033092_2_2991 or CP033092_2_3293 or CP033092_2_3692 or CP033092_2_4531) and CP033092_2_3691

2. Butanoate:CoA ligase (AMP-forming) (rxn00873_c0), EC 6.2.1.2, 6.2.1.3
   ATP + CoA + Butyrate → PPi + H+ + AMP + Butyryl-CoA  (cytosol)
   Genes: CP033092_2_2089 or CP033092_2_2184 or CP033092_2_3733

3. Palmitate:CoA ligase (AMP-forming) (rxn00947_c0), EC 6.2.1.2, 6.2.1.3
   ATP + CoA + Palmitate → PPi + H+ + AMP + Palmitoyl-CoA  (cytosol)
   Genes: CP033092_2_2089 or CP033092_2_2184 or CP033092_2_3733

4. FACOAL140(ISO) (rxn05247_c0), EC 6.2.1.2, 6.2.1.3
   ATP + CoA + fa1 → PPi + AMP + fa1coa  (cytosol)
   Genes: CP033092_2_2089 or CP033092_2_2184 or CP033092_2_3733

5. FACOAL150(anteiso) (rxn05248_c0), EC 6.2.1.2, 6.2.1.3
   ATP + CoA + fa4 → PPi + AMP + fa4coa  (cytosol)
   Genes: CP033092_2_2089 or CP033092_2_2184 or CP033092_2_3733

6. FACOAL150(ISO) (rxn05249_c0), EC 6.2.1.2, 6.2.1.3
   ATP + CoA + fa3 → PPi + AMP + fa3coa  (cytosol)
   Genes: CP033092_2_2089 or CP033092_2_2184 or CP033092_2_3733

7. FACOAL160(ISO) (rxn05250_c0), EC 6.2.1.2, 6.2.1.3
   ATP + CoA + fa6 → PPi + AMP + fa6coa  (cytosol)
   Genes: CP033092_2_2089 or CP033092_2_2184 or CP033092_2_3733

8. FACOAL170(anteiso) (rxn05251_c0), EC 6.2.1.2, 6.2.1.3
   ATP + CoA + fa12 → PPi + AMP + fa12coa  (cytosol)
   Genes: CP033092_2_2089 or CP033092_2_2184 or CP033092_2_3733

9. FACOAL170(ISO) (rxn05252_c0), EC 6.2.1.2, 6.2.1.3
   ATP + CoA + fa11 → PPi + AMP + fa11coa  (cytosol)
   Genes: CP033092_2_2089 or CP033092_2_2184 or CP033092_2_3733

10. acyl-coenzyme A ligase (rxn05736_c0), EC 6.2.1.2, 6.2.1.3
   ATP + CoA + Myristic acid → PPi + H+ + AMP + Myristoyl-CoA  (cytosol)
   Genes: CP033092_2_2089 or CP033092_2_2184 or CP033092_2_3733

11. fatty-acid-CoA ligase (decanoate transport via vectoral Co-A coupling) (rxn08448_c0), EC 6.2.1.2, 6.2.1.3
   ATP [cytosol] + CoA [cytosol] + H+ [extracellular space] + Decanoate [extracellular space] → PPi [cytosol] + 2 H+ [cytosol] + AMP [cytosol] + Decanoyl-CoA [cytosol]
   Genes: CP033092_2_2089 or CP033092_2_2184 or CP033092_2_3733

12. fatty-acid-CoA ligase (dodecanoate transport via vectoral Co-A coupling) (rxn08449_c0), EC 6.2.1.2, 6.2.1.3
   ATP [cytosol] + CoA [cytosol] + H+ [extracellular space] + ddca [extracellular space] → PPi [cytosol] + 2 H+ [cytosol] + AMP [cytosol] + Lauroyl-CoA [cytosol]
   Genes: CP033092_2_2089 or CP033092_2_2184 or CP033092_2_3733

13. fatty-acid-CoA ligase (tetradecanoate transport via vectoral Co-A coupling) (rxn08450_c0), EC 6.2.1.2, 6.2.1.3
   ATP [cytosol] + CoA [cytosol] + H+ [extracellular space] + Myristic acid [extracellular space] → PPi [cytosol] + 2 H+ [cytosol] + AMP [cytosol] + Myristoyl-CoA [cytosol]
   Genes: CP033092_2_2089 or CP033092_2_2184 or CP033092_2_3733

14. fatty-acid-CoA ligase (tetradecenoate transport via vectoral Co-A coupling) (rxn08451_c0), EC 6.2.1.2, 6.2.1.3
   ATP [cytosol] + CoA [cytosol] + H+ [extracellular space] + tetradecenoate [extracellular space] → PPi [cytosol] + H+ [cytosol] + AMP [cytosol] + Tetradecenoyl-CoA [cytosol]
   Genes: CP033092_2_2089 or CP033092_2_2184 or CP033092_2_3733

15. fatty-acid-CoA ligase (hexadecanoate transport via vectoral Co-A coupling) (rxn08452_c0), EC 6.2.1.2, 6.2.1.3
   ATP [cytosol] + CoA [cytosol] + H+ [extracellular space] + Palmitate [extracellular space] → PPi [cytosol] + 2 H+ [cytosol] + AMP [cytosol] + Palmitoyl-CoA [cytosol]
   Genes: CP033092_2_2089 or CP033092_2_2184 or CP033092_2_3733

16. fatty-acid-CoA ligase (hexadecenoate transport via vectoral Co-A coupling) (rxn08453_c0), EC 6.2.1.2, 6.2.1.3
   ATP [cytosol] + CoA [cytosol] + H+ [extracellular space] + hexadecenoate [extracellular space] → PPi [cytosol] + H+ [cytosol] + AMP [cytosol] + Hexadecenoyl-CoA [cytosol]
   Genes: CP033092_2_2089 or CP033092_2_2184 or CP033092_2_3733

17. fatty-acid-CoA ligase (octadecanoate transport via vectoral Co-A coupling) (rxn08454_c0), EC 6.2.1.2, 6.2.1.3
   ATP [cytosol] + CoA [cytosol] + H+ [extracellular space] + ocdca [extracellular space] → PPi [cytosol] + 2 H+ [cytosol] + AMP [cytosol] + strcoa [cytosol]
   Genes: CP033092_2_2089 or CP033092_2_2184 or CP033092_2_3733

18. fatty-acid-CoA ligase (octadecenoate transport via vectoral Co-A coupling) (rxn08455_c0), EC 6.2.1.2, 6.2.1.3
   ATP [cytosol] + CoA [cytosol] + H+ [extracellular space] + octadecenoate [extracellular space] → PPi [cytosol] + H+ [cytosol] + AMP [cytosol] + Octadecenoyl-CoA [cytosol]
   Genes: CP033092_2_2089 or CP033092_2_2184 or CP033092_2_3733

19. fatty-acid-CoA ligase (hexanoate transport via vectoral Co-A coupling) (rxn08456_c0), EC 6.2.1.2, 6.2.1.3
   ATP [cytosol] + CoA [cytosol] + H+ [extracellular space] + Hexanoate [extracellular space] → PPi [cytosol] + 2 H+ [cytosol] + AMP [cytosol] + Hexanoyl-CoA [cytosol]
   Genes: CP033092_2_2089 or CP033092_2_2184 or CP033092_2_3733

20. fatty-acid-CoA ligase (octanoate transport via vectoral Co-A coupling) (rxn08457_c0), EC 6.2.1.2, 6.2.1.3
   ATP [cytosol] + CoA [cytosol] + H+ [extracellular space] + octanoate [extracellular space] → PPi [cytosol] + 2 H+ [cytosol] + AMP [cytosol] + Octanoyl-CoA [cytosol]
   Genes: CP033092_2_2089 or CP033092_2_2184 or CP033092_2_3733

21. octanoyl-CoA ligase (rxn09444_c0), EC 6.2.1.2, 6.2.1.3
   ATP + CoA + octanoate → PPi + H+ + AMP + Octanoyl-CoA  (cytosol)
   Genes: CP033092_2_2089 or CP033092_2_2184 or CP033092_2_3733

22. fatty-acid--CoA ligase (octadecynoate) (rxn09447_c0), EC 6.2.1.2, 6.2.1.3
   ATP + CoA + octadecynoate → PPi + AMP + Octadecynoyl-CoA  (cytosol)
   Genes: CP033092_2_2089 or CP033092_2_2184 or CP033092_2_3733

23. acyl-coenzyme A ligase (rxn09449_c0), EC 6.2.1.2, 6.2.1.3
   ATP + CoA + ocdca → PPi + H+ + AMP + strcoa  (cytosol)
   Genes: CP033092_2_2089 or CP033092_2_2184 or CP033092_2_3733

24. acyl-coenzyme A ligase (rxn09452_c0), EC 6.2.1.2, 6.2.1.3
   ATP + CoA + ddca → PPi + H+ + AMP + Lauroyl-CoA  (cytosol)
   Genes: CP033092_2_2089 or CP033092_2_2184 or CP033092_2_3733

25. fatty-acid--CoA ligase (decanoate), peroxisomal (rxn09453_c0), EC 6.2.1.2, 6.2.1.3
   ATP + CoA + Decanoate → PPi + H+ + AMP + Decanoyl-CoA  (cytosol)
   Genes: CP033092_2_2089 or CP033092_2_2184 or CP033092_2_3733

26. fatty-acid--CoA ligase (Iso-C16:1) (rxn10019_c0), EC 6.2.1.2, 6.2.1.3
   ATP + CoA + Fatty acid (Iso-C16:1) ⇌ PPi + H+ + AMP + Iso-C16:1 CoA  (cytosol)
   Genes: CP033092_2_2089 or CP033092_2_2184 or CP033092_2_3733

27. fatty-acid--CoA ligase (anteiso-C17:1) (rxn10020_c0), EC 6.2.1.2, 6.2.1.3
   ATP + CoA + Fatty acid (Anteiso-C17:1) ⇌ PPi + H+ + AMP + Anteiso-C17:1 CoA  (cytosol)
   Genes: CP033092_2_2089 or CP033092_2_2184 or CP033092_2_3733

28. fatty-acid--CoA ligase (Iso-C17:1) (rxn10021_c0), EC 6.2.1.2, 6.2.1.3
   ATP + CoA + Fatty acid (Iso-C17:1) ⇌ PPi + H+ + AMP + Iso-C17:1 CoA  (cytosol)
   Genes: CP033092_2_2089 or CP033092_2_2184 or CP033092_2_3733

29. fatty-acid--CoA ligase (Iso-C14:0) (rxn10404_c0), EC 6.2.1.2, 6.2.1.3
   ATP + CoA + fa1 → PPi + AMP + Iso-C14:0 CoA  (cytosol)
   Genes: CP033092_2_2089 or CP033092_2_2184 or CP033092_2_3733

30. fatty-acid--CoA ligase (anteiso-C15:0) (rxn10405_c0), EC 6.2.1.2, 6.2.1.3
   ATP + CoA + fa4 → PPi + AMP + Anteiso-C15:0 CoA  (cytosol)
   Genes: CP033092_2_2089 or CP033092_2_2184 or CP033092_2_3733

31. fatty-acid--CoA ligase (Iso-C15:0) (rxn10406_c0), EC 6.2.1.2, 6.2.1.3
   ATP + CoA + fa3 → PPi + AMP + Iso-C15:0 CoA  (cytosol)
   Genes: CP033092_2_2089 or CP033092_2_2184 or CP033092_2_3733

32. fatty-acid--CoA ligase (Iso-C16:0) (rxn10407_c0), EC 6.2.1.2, 6.2.1.3
   ATP + CoA + fa6 → PPi + AMP + Iso-C16:0 CoA  (cytosol)
   Genes: CP033092_2_2089 or CP033092_2_2184 or CP033092_2_3733

33. fatty-acid--CoA ligase (Iso-C17:0) (rxn10409_c0), EC 6.2.1.2, 6.2.1.3
   ATP + CoA + fa11 → PPi + AMP + Iso-C17:0 CoA  (cytosol)
   Genes: CP033092_2_2089 or CP033092_2_2184 or CP033092_2_3733

34. acyl coa transferase (c18:1(c9)) (rxn12282_c0), EC 6.2.1.2, 6.2.1.3
   ATP + CoA + Oleate → PPi + H+ + AMP + cis-octadec-9-enoyl-coa  (cytosol)
   Genes: CP033092_2_2089 or CP033092_2_2184 or CP033092_2_3733

35. 4-Methyl-2-oxopentanoate decarboxylase (rxn13209_c0), EC 4.1.1.72
   H+ + 4MOP → CO2 + 3-Methylbutanal  (cytosol)

Genes: CP033092_2_1422, CP033092_2_27, CP033092_2_2991, CP033092_2_3293, CP033092_2_3692, CP033092_2_4531, CP033092_2_3691, CP033092_2_2089, CP033092_2_2184, CP033092_2_3733